Pyruvate metabolism in an organism or community that the file does not name
Subsystem of Eubacterium_5 (cgj-tang/MAMBO_MCMC_run), a genome-scale metabolic model of an organism or community that the file does not name. It holds 3 reactions and 3 genes.
The model file names no subsystems; reactions are grouped by the subsystem or pathway that their identifiers have in BiGG, VMH, KEGG or MetaCyc, so a group may be only a fragment of its pathway.

1. (S)-Malate:NADP+ oxidoreductase(oxaloacetate-decarboxylating), EC 1.1.1.40
   NADP + L-Malate -> NADPH + CO2 + Pyruvate  (cytosol_0)
   Genes: kb|g.1781.peg.1158

2. (S)-Lactate:ferricytochrome-c 2-oxidoreductase, EC 1.1.2.3
   2 Cytochrome c3+ + L-Lactate <-> Pyruvate + 2 H+ + 2 Cytochrome c2+  (cytosol_0)
   Genes: kb|g.1781.peg.1080

3. Orthophosphate:oxaloacetate carboxyl-lyase (phosphorylating), EC 4.1.1.31
   Phosphate + Oxaloacetate + 2 H+ <-> H2O + CO2 + Phosphoenolpyruvate  (cytosol_0)
   Genes: kb|g.1781.peg.356